One subsystem of Bifidobacterium_pseudolongum (ChildrenGutMicrobialGEMs), a genome-scale metabolic model of Bifidobacterium pseudolongum: 5 reactions.

reaction | equation | compartment | EC | gene rule | PMID
sn-Glycero-3-phosphoethanolamine glycerophosphohydrolase | H2O + Glycerophosphoethanolamine <=> Glycerol-3-phosphate + Aminoethanol | cyrosol | 3.1.4.2 | - | -
sn-Glycerol-3-phosphate:NADP+ 2-oxidoreductase | Glycerol-3-phosphate + NADP <=> H+ + NADPH + Glycerone-phosphate | cyrosol | 1.1.1.261 | - | -
sn-Glycerol-3-phosphate:NAD+ 2-oxidoreductase | Glycerol-3-phosphate + NAD <=> H+ + NADH + Glycerone-phosphate | cyrosol | 1.1.1.261 | - | -
sn-Glycero-3-phosphocholine glycerophosphohydrolase | H2O + Glycerophosphocholine => Glycerol-3-phosphate + Choline | cyrosol | 3.1.4.2 | - | -
Ethanolamine ammonia-lyase | Acetaldehyde + NH3 => Aminoethanol | cyrosol | 4.3.1.7 | unknown gene | -

Subsystem: Glycerophospholipid metabolism